Pathway: Biosynthesis of cofactors - Flavobacterium azooxidireducens
KEGG pathway faz01240
Organism: Flavobacterium azooxidireducens (Prokaryotes > Bacteria > Bacteroidota > Flavobacterium)
The steps and any description are KEGG's general ones. This genome's genes are matched to them by orthology.
Class: Pathway map

Heme biosynthesis, plants and bacteria, glutamate => heme (module M00121, complete in this genome)
1. L-Glutamate => L-Glutamyl-tRNA(Glu). tRNA(Glu) + L-Glutamate + ATP <=> L-Glutamyl-tRNA(Glu) + Diphosphate + AMP (R05578, EC 6.1.1.17). Catalysed by glutamyl-tRNA synthetase: gltX (M0M57_06500).
2. L-Glutamyl-tRNA(Glu) => (S)-4-Amino-5-oxopentanoate. L-Glutamyl-tRNA(Glu) + NADPH + H+ <=> (S)-4-Amino-5-oxopentanoate + tRNA(Glu) + NADP+ (R04109, EC 1.2.1.70). Catalysed by glutamyl-tRNA reductase: hemA (M0M57_05755).
3. (S)-4-Amino-5-oxopentanoate => 5-Aminolevulinate. 5-Aminolevulinate <=> (S)-4-Amino-5-oxopentanoate (R02272, EC 5.4.3.8). Catalysed by glutamate-1-semialdehyde 2,1-aminomutase: hemL (M0M57_02505).
4. 5-Aminolevulinate => Porphobilinogen. 2 5-Aminolevulinate <=> Porphobilinogen + 2 H2O (R00036, EC 4.2.1.24). Catalysed by porphobilinogen synthase: hemB (M0M57_07320).
5. Porphobilinogen => Hydroxymethylbilane. 4 Porphobilinogen + H2O <=> Hydroxymethylbilane + 4 Ammonia (R00084, EC 2.5.1.61). Catalysed by hydroxymethylbilane synthase: hemC (M0M57_05750).
6. Hydroxymethylbilane => Uroporphyrinogen III. Hydroxymethylbilane <=> Uroporphyrinogen III + H2O (R03165, EC 4.2.1.75). Catalysed by uroporphyrinogen-III synthase: M0M57_05735, M0M57_08445.
7. Uroporphyrinogen III => Coproporphyrinogen III. Uroporphyrinogen III <=> Coproporphyrinogen III + 4 CO2 (R03197, EC 4.1.1.37). Catalysed by uroporphyrinogen decarboxylase: hemE (M0M57_05730).
8. Coproporphyrinogen III => Protoporphyrinogen IX. Coproporphyrinogen III + Oxygen <=> Protoporphyrinogen IX + 2 CO2 + 2 H2O (R03220, EC 1.3.3.3). Catalysed by coproporphyrinogen III oxidase: hemF (M0M57_07310). Alternatively: Coproporphyrinogen III + 2 S-Adenosyl-L-methionine <=> Protoporphyrinogen IX + 2 CO2 + 2 L-Methionine + 2 5'-Deoxyadenosine (R06895, EC 1.3.98.3). Catalysed by oxygen-independent coproporphyrinogen III oxidase: hemN (M0M57_12545).
9. Protoporphyrinogen IX => Protoporphyrin. Protoporphyrinogen IX + 3 Acceptor <=> Protoporphyrin + 3 Reduced acceptor (R12605, EC 1.3.99.-). Catalysed by protoporphyrinogen IX oxidase: M0M57_05785.
10. Protoporphyrin => Heme. Protoporphyrin + Fe2+ <=> Heme + 2 H+ (R00310, EC 4.98.1.1). Catalysed by protoporphyrin/coproporphyrin ferrochelatase: hemH (M0M57_05775).

Pyrimidine ribonucleotide biosynthesis, UMP => UDP/UTP,CDP/CTP (module M00052, complete in this genome)
1. UMP <=> UDP. ATP + UMP <=> ADP + UDP (R00158, EC 2.7.4.22). Catalysed by uridylate kinase: pyrH (M0M57_08355).
2. UDP <=> UTP. ATP + UDP <=> ADP + UTP (R00156, EC 2.7.4.6). Catalysed by nucleoside-diphosphate kinase: M0M57_11340.
3. UTP => CTP. ATP + UTP + Ammonia <=> ADP + Orthophosphate + CTP (R00571, EC 6.3.4.2). Catalysed by CTP synthase: M0M57_12580. Alternatively: ATP + UTP + L-Glutamine + H2O <=> ADP + Orthophosphate + CTP + L-Glutamate (R00573, EC 6.3.4.2). Catalysed by CTP synthase: M0M57_12580.
4. CTP <=> CDP. ATP + CDP <=> ADP + CTP (R00570, EC 2.7.4.6). Catalysed by nucleoside-diphosphate kinase: M0M57_11340.

Coenzyme A biosynthesis, pantothenate => CoA (module M00120, complete in this genome)
1. Pantothenate => D-4'-Phosphopantothenate. ATP + Pantothenate <=> ADP + D-4'-Phosphopantothenate (R03018, EC 2.7.1.33). Catalysed by type III pantothenate kinase: M0M57_09095.
2. D-4'-Phosphopantothenate => (R)-4'-Phosphopantothenoyl-L-cysteine. CTP + D-4'-Phosphopantothenate + L-Cysteine <=> CMP + Diphosphate + (R)-4'-Phosphopantothenoyl-L-cysteine (R04231, EC 6.3.2.5). Catalysed by phosphopantothenoylcysteine decarboxylase / phosphopantothenate---cysteine ligase: coaBC (M0M57_00700).
3. (R)-4'-Phosphopantothenoyl-L-cysteine => Pantetheine 4'-phosphate. (R)-4'-Phosphopantothenoyl-L-cysteine <=> Pantetheine 4'-phosphate + CO2 (R03269, EC 4.1.1.36). Catalysed by phosphopantothenoylcysteine decarboxylase / phosphopantothenate---cysteine ligase: coaBC.
4. Pantetheine 4'-phosphate => Dephospho-CoA. ATP + Pantetheine 4'-phosphate <=> Diphosphate + Dephospho-CoA (R03035, EC 2.7.7.3). Catalysed by pantetheine-phosphate adenylyltransferase: coaD (M0M57_16015).
5. Dephospho-CoA => CoA. ATP + Dephospho-CoA <=> ADP + CoA (R00130, EC 2.7.1.24). Catalysed by dephospho-CoA kinase: coaE (M0M57_00670).

Biotin biosynthesis, pimeloyl-ACP/CoA => biotin (module M00123, complete in this genome)
1. Pimeloyl-[acyl-carrier protein] => 8-Amino-7-oxononanoate. Pimeloyl-[acyl-carrier protein] + L-Alanine <=> 8-Amino-7-oxononanoate + Acyl-carrier protein + CO2 (R10124, EC 2.3.1.47). Catalysed by 8-amino-7-oxononanoate synthase: M0M57_07940.
2. New starting compound: Pimeloyl-CoA => 8-Amino-7-oxononanoate. Pimeloyl-CoA + L-Alanine <=> 8-Amino-7-oxononanoate + CoA + CO2 (R03210, EC 2.3.1.47). Catalysed by 8-amino-7-oxononanoate synthase: M0M57_07940.
3. 8-Amino-7-oxononanoate => 7,8-Diaminononanoate. S-Adenosyl-L-methionine + 8-Amino-7-oxononanoate <=> S-Adenosyl-4-methylthio-2-oxobutanoate + 7,8-Diaminononanoate (R03231, EC 2.6.1.62). Catalysed by adenosylmethionine---8-amino-7-oxononanoate aminotransferase: bioA (M0M57_07955).
4. 7,8-Diaminononanoate => Dethiobiotin. ATP + 7,8-Diaminononanoate + CO2 <=> ADP + Orthophosphate + Dethiobiotin (R03182, EC 6.3.3.3). Catalysed by dethiobiotin synthetase: bioD (M0M57_07950).
5. Dethiobiotin => Biotin. Dethiobiotin + Sulfur donor + 2 S-Adenosyl-L-methionine + 2 e- + 2 H+ <=> Biotin + 2 L-Methionine + 2 5'-Deoxyadenosine (R01078, EC 2.8.1.6). Catalysed by biotin synthase: bioB (M0M57_08020).

Adenine ribonucleotide biosynthesis, IMP => ADP,ATP (module M00049, complete in this genome)
1. IMP => N6-(1,2-Dicarboxyethyl)-AMP. GTP + IMP + L-Aspartate <=> GDP + Orthophosphate + N6-(1,2-Dicarboxyethyl)-AMP (R01135, EC 6.3.4.4). Catalysed by adenylosuccinate synthase: M0M57_12940.
2. N6-(1,2-Dicarboxyethyl)-AMP => AMP. N6-(1,2-Dicarboxyethyl)-AMP <=> Fumarate + AMP (R01083, EC 4.3.2.2). Catalysed by adenylosuccinate lyase: purB (M0M57_14705).
3. AMP => ADP. ATP + AMP <=> 2 ADP (R00127, EC 2.7.4.3). Catalysed by adenylate kinase: M0M57_09765.
4. ADP => ATP. ATP + NDP <=> ADP + Nucleoside triphosphate (R00331, EC 2.7.4.6). Catalysed by nucleoside-diphosphate kinase: M0M57_11340.

Lipoic acid biosynthesis, plants and bacteria, octanoyl-ACP => dihydrolipoyl-E2/H (module M00881, complete in this genome)
1. Octanoyl-[acp] => [Lipoyl-carrier protein E2]-N6-octanoyl-L-lysine. Octanoyl-[acp] + Lipoyl-carrier protein E2 <=> [Lipoyl-carrier protein E2]-N6-octanoyl-L-lysine + Acyl-carrier protein (R12427, EC 2.3.1.181). Catalysed by lipoyl(octanoyl) transferase: lipB (M0M57_02485).
2. [Lipoyl-carrier protein E2]-N6-octanoyl-L-lysine => Enzyme N6-(dihydrolipoyl)lysine. [Lipoyl-carrier protein E2]-N6-octanoyl-L-lysine + [Fe-S] cluster scaffold protein carrying a [4Fe-4S]2+ cluster + 2 S-Adenosyl-L-methionine + 2 Reduced [2Fe-2S] ferredoxin + 8 H+ <=> Enzyme N6-(dihydrolipoyl)lysine + [Fe-S] cluster scaffold protein + 2 Hydrogen sulfide + 4 Fe2+ + 2 L-Methionine + 2 5'-Deoxyadenosine + 2 Oxidized [2Fe-2S] ferredoxin (R12423, EC 2.8.1.8). Catalysed by lipoyl synthase: lipA (M0M57_10900).
3. From the substrate of step 1: Octanoyl-[acp] => [Glycine cleavage system H]-N6-octanoyl-L-lysine. Octanoyl-[acp] + Glycine cleavage system H <=> [Glycine cleavage system H]-N6-octanoyl-L-lysine + Acyl-carrier protein (R12428, EC 2.3.1.181). Catalysed by lipoyl(octanoyl) transferase: lipB.
4. [Glycine cleavage system H]-N6-octanoyl-L-lysine => Dihydrolipoylprotein. [Glycine cleavage system H]-N6-octanoyl-L-lysine + [Fe-S] cluster scaffold protein carrying a [4Fe-4S]2+ cluster + 2 S-Adenosyl-L-methionine + 2 Reduced [2Fe-2S] ferredoxin + 8 H+ <=> Dihydrolipoylprotein + [Fe-S] cluster scaffold protein + 2 Hydrogen sulfide + 4 Fe2+ + 2 L-Methionine + 2 5'-Deoxyadenosine + 2 Oxidized [2Fe-2S] ferredoxin (R12424, EC 2.8.1.8). Catalysed by lipoyl synthase: lipA.

Riboflavin biosynthesis, plants and bacteria, GTP => riboflavin/FMN/FAD (module M00125, partly present)
1. GTP => 2,5-Diamino-6-(5-phospho-D-ribosylamino)pyrimidin-4(3H)-one. GTP + 4 H2O <=> Formate + 2,5-Diamino-6-(5-phospho-D-ribosylamino)pyrimidin-4(3H)-one + 2 Orthophosphate (R00425, EC 3.5.4.25). Catalysed by 3,4-dihydroxy 2-butanone 4-phosphate synthase / GTP cyclohydrolase II: ribB (M0M57_16340).
2. 2,5-Diamino-6-(5-phospho-D-ribosylamino)pyrimidin-4(3H)-one => 5-Amino-6-(5'-phosphoribosylamino)uracil. 2,5-Diamino-6-(5-phospho-D-ribosylamino)pyrimidin-4(3H)-one + H2O <=> 5-Amino-6-(5'-phosphoribosylamino)uracil + Ammonia (R03459, EC 3.5.4.26). Catalysed by diaminohydroxyphosphoribosylaminopyrimidine deaminase / 5-amino-6-(5-phosphoribosylamino)uracil reductase: ribD (M0M57_16675).
3. 5-Amino-6-(5'-phosphoribosylamino)uracil => 5-Amino-6-(5'-phospho-D-ribitylamino)uracil. 5-Amino-6-(5'-phospho-D-ribitylamino)uracil + NADP+ <=> 5-Amino-6-(5'-phosphoribosylamino)uracil + NADPH + H+ (R03458, EC 1.1.1.193). Catalysed by diaminohydroxyphosphoribosylaminopyrimidine deaminase / 5-amino-6-(5-phosphoribosylamino)uracil reductase: ribD.
4. 5-Amino-6-(5'-phospho-D-ribitylamino)uracil => 5-Amino-6-(1-D-ribitylamino)uracil. Reaction R07280. No gene is listed for this step.
5. New starting compound: D-Ribulose 5-phosphate => L-3,4-Dihydroxybutan-2-one 4-phosphate. D-Ribulose 5-phosphate <=> L-3,4-Dihydroxybutan-2-one 4-phosphate + Formate (R07281, EC 4.1.99.12). Catalysed by 3,4-dihydroxy 2-butanone 4-phosphate synthase / GTP cyclohydrolase II: ribB.
6. 5-Amino-6-(1-D-ribitylamino)uracil + L-3,4-Dihydroxybutan-2-one 4-phosphate => 6,7-Dimethyl-8-(D-ribityl)lumazine. 5-Amino-6-(1-D-ribitylamino)uracil + L-3,4-Dihydroxybutan-2-one 4-phosphate <=> 6,7-Dimethyl-8-(D-ribityl)lumazine + 2 H2O + Orthophosphate (R04457, EC 2.5.1.78). Catalysed by 6,7-dimethyl-8-ribityllumazine synthase: ribH (M0M57_10945).
7. 6,7-Dimethyl-8-(D-ribityl)lumazine => Riboflavin. 2 6,7-Dimethyl-8-(D-ribityl)lumazine <=> Riboflavin + 5-Amino-6-(1-D-ribitylamino)uracil (R00066, EC 2.5.1.9). Catalysed by riboflavin synthase: M0M57_07550.
8. Riboflavin => FMN. ATP + Riboflavin <=> ADP + FMN (R00549, EC 2.7.1.26). Catalysed by riboflavin kinase / FMN adenylyltransferase: M0M57_08030.
9. FMN => FAD. ATP + FMN <=> Diphosphate + FAD (R00161, EC 2.7.7.2). Catalysed by riboflavin kinase / FMN adenylyltransferase: M0M57_08030.

Pimeloyl-ACP biosynthesis, BioC-BioH pathway, malonyl-ACP => pimeloyl-ACP (module M00572, partly present)
1. Malonyl-[acyl-carrier protein] => Malonyl-[acp] methyl ester. Reaction R09543. No gene is listed for this step.
2. Malonyl-[acp] methyl ester => 3-Ketoglutaryl-[acp] methyl ester. Malonyl-[acp] methyl ester + Malonyl-[acyl-carrier protein] <=> 3-Ketoglutaryl-[acp] methyl ester + CO2 + Acyl-carrier protein (R10115, EC 2.3.1.179, 2.3.1.41). Catalysed by 3-oxoacyl-[acyl-carrier-protein] synthase I: M0M57_03565, M0M57_03580, M0M57_03645; 3-oxoacyl-[acyl-carrier-protein] synthase II: fabF (M0M57_05700).
3. 3-Ketoglutaryl-[acp] methyl ester => 3-Hydroxyglutaryl-[acp] methyl ester. 3-Ketoglutaryl-[acp] methyl ester + NADPH + H+ <=> 3-Hydroxyglutaryl-[acp] methyl ester + NADP+ (R10116, EC 1.1.1.100). Catalysed by 3-oxoacyl-[acyl-carrier protein] reductase: fabG (M0M57_03650), fabG (M0M57_15385).
4. 3-Hydroxyglutaryl-[acp] methyl ester => Enoylglutaryl-[acp] methyl ester. 3-Hydroxyglutaryl-[acp] methyl ester <=> Enoylglutaryl-[acp] methyl ester + H2O (R10117, EC 4.2.1.59). Catalysed by 3-hydroxyacyl-[acyl-carrier-protein] dehydratase: M0M57_03530.
5. Enoylglutaryl-[acp] methyl ester => Glutaryl-[acp] methyl ester. Enoylglutaryl-[acp] methyl ester + NADPH + H+ <=> Glutaryl-[acp] methyl ester + NADP+ (R10118, EC 1.3.1.10). Catalysed by enoyl-[acyl-carrier protein] reductase I: M0M57_00685.
6. Glutaryl-[acp] methyl ester => 3-Ketopimeloyl-[acp] methyl ester. Glutaryl-[acp] methyl ester + Malonyl-[acyl-carrier protein] <=> 3-Ketopimeloyl-[acp] methyl ester + CO2 + Acyl-carrier protein (R10119, EC 2.3.1.179, 2.3.1.41). Catalysed by 3-oxoacyl-[acyl-carrier-protein] synthase I: M0M57_03565, M0M57_03580, M0M57_03645; 3-oxoacyl-[acyl-carrier-protein] synthase II: fabF.
7. 3-Ketopimeloyl-[acp] methyl ester => 3-Hydroxypimeloyl-[acp] methyl ester. 3-Ketopimeloyl-[acp] methyl ester + NADPH + H+ <=> 3-Hydroxypimeloyl-[acp] methyl ester + NADP+ (R10120, EC 1.1.1.100). Catalysed by 3-oxoacyl-[acyl-carrier protein] reductase: fabG.
8. 3-Hydroxypimeloyl-[acp] methyl ester => Enoylpimeloyl-[acp] methyl ester. 3-Hydroxypimeloyl-[acp] methyl ester <=> Enoylpimeloyl-[acp] methyl ester + H2O (R10121, EC 4.2.1.59). Catalysed by 3-hydroxyacyl-[acyl-carrier-protein] dehydratase: M0M57_03530.
9. Enoylpimeloyl-[acp] methyl ester => Pimeloyl-[acyl-carrier protein] methyl ester. Enoylpimeloyl-[acp] methyl ester + NADPH + H+ <=> Pimeloyl-[acyl-carrier protein] methyl ester + NADP+ (R10122, EC 1.3.1.10). Catalysed by enoyl-[acyl-carrier protein] reductase I: M0M57_00685.
10. Pimeloyl-[acyl-carrier protein] methyl ester => Pimeloyl-[acyl-carrier protein]. Reaction R09725. No gene is listed for this step.

Tetrahydrofolate biosynthesis, mediated by ribA and trpF, GTP => THF (module M00840, partly present)
1. GTP => 2,5-Diamino-6-(5-phospho-D-ribosylamino)pyrimidin-4(3H)-one. Reaction R00425 (ribB), as in step 1 of module M00125.
2. 2,5-Diamino-6-(5-phospho-D-ribosylamino)pyrimidin-4(3H)-one => Dihydroneopterin phosphate. Reaction R11072. No gene is listed for this step.
3. Dihydroneopterin phosphate => 7,8-Dihydroneopterin. Reaction R04621. No gene is listed for this step.
4. 7,8-Dihydroneopterin => 6-(Hydroxymethyl)-7,8-dihydropterin. 7,8-Dihydroneopterin <=> Glycolaldehyde + 6-(Hydroxymethyl)-7,8-dihydropterin (R03504, EC 4.1.2.25). Catalysed by 7,8-dihydroneopterin aldolase/epimerase/oxygenase: folB (M0M57_06555).
5. 6-(Hydroxymethyl)-7,8-dihydropterin => 6-Hydroxymethyl-7,8-dihydropterin diphosphate. Reaction R03503. No gene is listed for this step.
6. From the product of step 4: 6-(Hydroxymethyl)-7,8-dihydropterin => Dihydropteroate. 6-(Hydroxymethyl)-7,8-dihydropterin + 4-Aminobenzoate <=> Dihydropteroate + H2O (R03066, EC 2.5.1.15). Catalysed by dihydropteroate synthase: folP (M0M57_01420).
7. From the product of step 5: 6-Hydroxymethyl-7,8-dihydropterin diphosphate => Dihydropteroate. 6-Hydroxymethyl-7,8-dihydropterin diphosphate + 4-Aminobenzoate <=> Diphosphate + Dihydropteroate (R03067, EC 2.5.1.15). Catalysed by dihydropteroate synthase: folP.
8. Dihydropteroate => Dihydrofolate. ATP + Dihydropteroate + L-Glutamate <=> ADP + Orthophosphate + Dihydrofolate (R02237, EC 6.3.2.12, 6.3.2.17). Catalysed by dihydrofolate synthase / folylpolyglutamate synthase: M0M57_09520.
9. Dihydrofolate <=> Tetrahydrofolate. Tetrahydrofolate + NAD+ <=> Dihydrofolate + NADH + H+ (R00936, EC 1.5.1.3). Catalysed by dihydrofolate reductase: M0M57_09290. Alternatively: Tetrahydrofolate + NADP+ <=> Dihydrofolate + NADPH + H+ (R00939, EC 1.5.1.3). Catalysed by dihydrofolate reductase: M0M57_09290.

NAD biosynthesis, tryptophan => quinolinate => NAD (module M00912, partly present)
1. L-Tryptophan => L-Formylkynurenine. L-Tryptophan + Oxygen <=> L-Formylkynurenine (R00678, EC 1.13.11.11). Catalysed by tryptophan 2,3-dioxygenase: M0M57_07205.
2. L-Formylkynurenine => L-Kynurenine. Reaction R01959. No gene is listed for this step.
3. L-Kynurenine => 3-Hydroxy-L-kynurenine. L-Kynurenine + Oxygen + NADPH + H+ <=> 3-Hydroxy-L-kynurenine + NADP+ + H2O (R01960, EC 1.14.13.9). Catalysed by kynurenine 3-monooxygenase: M0M57_03095.
4. 3-Hydroxy-L-kynurenine => 3-Hydroxyanthranilate. 3-Hydroxy-L-kynurenine + H2O <=> 3-Hydroxyanthranilate + L-Alanine (R02668, EC 3.7.1.3). Catalysed by kynureninase: kynU (M0M57_03120).
5. 3-Hydroxyanthranilate => 2-Amino-3-carboxymuconate semialdehyde. 3-Hydroxyanthranilate + Oxygen <=> 2-Amino-3-carboxymuconate semialdehyde (R02665, EC 1.13.11.6). Catalysed by 3-hydroxyanthranilate 3,4-dioxygenase: M0M57_05985.
6. 2-Amino-3-carboxymuconate semialdehyde => Quinolinate. Quinolinate + H2O <=> 2-Amino-3-carboxymuconate semialdehyde (R04293). Non-enzymatic.
7. Quinolinate => Nicotinate D-ribonucleotide. Nicotinate D-ribonucleotide + Diphosphate + CO2 <=> Quinolinate + 5-Phospho-alpha-D-ribose 1-diphosphate (R03348, EC 2.4.2.19). Catalysed by nicotinate-nucleotide pyrophosphorylase (carboxylating): nadC (M0M57_15570).
8. Nicotinate D-ribonucleotide => Deamino-NAD+. ATP + Nicotinate D-ribonucleotide <=> Diphosphate + Deamino-NAD+ (R03005, EC 2.7.7.18). Catalysed by nicotinate-nucleotide adenylyltransferase: nadD (M0M57_07500).
9. Deamino-NAD+ => NAD+. ATP + Deamino-NAD+ + Ammonia <=> AMP + Diphosphate + NAD+ (R00189, EC 6.3.1.5). Catalysed by NAD+ synthase: nadE (M0M57_03775).

De novo pyrimidine biosynthesis, glutamine (+ PRPP) => UMP (module M00051, partly present)
1. L-Glutamine => Carbamoyl phosphate. 2 ATP + L-Glutamine + HCO3- + H2O <=> 2 ADP + Orthophosphate + L-Glutamate + Carbamoyl phosphate (R00575, EC 6.3.5.5). Catalysed by carbamoyl-phosphate synthase large subunit: carB (M0M57_10460); carbamoyl-phosphate synthase small subunit: carA (M0M57_10025).
2. Carbamoyl phosphate => N-Carbamoyl-L-aspartate. Carbamoyl phosphate + L-Aspartate <=> Orthophosphate + N-Carbamoyl-L-aspartate (R01397, EC 2.1.3.2). Catalysed by aspartate carbamoyltransferase catalytic subunit: M0M57_16385.
3. N-Carbamoyl-L-aspartate => (S)-Dihydroorotate. (S)-Dihydroorotate + H2O <=> N-Carbamoyl-L-aspartate (R01993, EC 3.5.2.3). Catalysed by dihydroorotase: M0M57_08460, M0M57_13690.
4. (S)-Dihydroorotate => Orotate. (S)-Dihydroorotate + Quinone <=> Orotate + Hydroquinone (R01868, EC 1.3.5.2). Catalysed by dihydroorotate dehydrogenase: M0M57_11540.
5. Orotate + 5-Phospho-alpha-D-ribose 1-diphosphate => Orotidine 5'-phosphate. Orotidine 5'-phosphate + Diphosphate <=> Orotate + 5-Phospho-alpha-D-ribose 1-diphosphate (R01870, EC 2.4.2.10). Catalysed by orotate phosphoribosyltransferase: pyrE (M0M57_16035).
6. Orotidine 5'-phosphate => UMP. Orotidine 5'-phosphate <=> UMP + CO2 (R00965, EC 4.1.1.23). Catalysed by orotidine-5'-phosphate decarboxylase: pyrF (M0M57_01935).

Menaquinone biosynthesis, chorismate (+ polyprenyl-PP) => menaquinol (module M00116, partly present)
1. Chorismate <=> Isochorismate. Reaction R01717. No gene is listed for this step.
2. Isochorismate => 2-Succinyl-5-enolpyruvyl-6-hydroxy-3-cyclohexene-1-carboxylate. Isochorismate + 2-Oxoglutarate <=> 2-Succinyl-5-enolpyruvyl-6-hydroxy-3-cyclohexene-1-carboxylate + CO2 (R08165, EC 2.2.1.9). Catalysed by 2-succinyl-5-enolpyruvyl-6-hydroxy-3-cyclohexene-1-carboxylate synthase: menD (M0M57_14825).
3. 2-Succinyl-5-enolpyruvyl-6-hydroxy-3-cyclohexene-1-carboxylate => (1R,6R)-6-Hydroxy-2-succinylcyclohexa-2,4-diene-1-carboxylate. Reaction R08166. No gene is listed for this step.
4. (1R,6R)-6-Hydroxy-2-succinylcyclohexa-2,4-diene-1-carboxylate => 2-Succinylbenzoate. Reaction R04031. No gene is listed for this step.
5. 2-Succinylbenzoate => 2-Succinylbenzoyl-CoA. ATP + 2-Succinylbenzoate + CoA <=> AMP + Diphosphate + 2-Succinylbenzoyl-CoA (R04030, EC 6.2.1.26). Catalysed by o-succinylbenzoate---CoA ligase: M0M57_13965.
6. 2-Succinylbenzoyl-CoA => 1,4-Dihydroxy-2-naphthoyl-CoA. 2-Succinylbenzoyl-CoA <=> 1,4-Dihydroxy-2-naphthoyl-CoA + H2O (R07263, EC 4.1.3.36). Catalysed by naphthoate synthase: M0M57_13875.
7. 1,4-Dihydroxy-2-naphthoyl-CoA => 1,4-Dihydroxy-2-naphthoate. 1,4-Dihydroxy-2-naphthoyl-CoA + H2O <=> 1,4-Dihydroxy-2-naphthoate + CoA (R07262, EC 3.1.2.28). Catalysed by 1,4-dihydroxy-2-naphthoyl-CoA hydrolase: M0M57_12650.
8. 1,4-Dihydroxy-2-naphthoate + all-trans-Polyprenyl diphosphate => Demethylmenaquinol. all-trans-Polyprenyl diphosphate + 1,4-Dihydroxy-2-naphthoate <=> Demethylmenaquinol + Diphosphate + CO2 (R10757, EC 2.5.1.74). Catalysed by 1,4-dihydroxy-2-naphthoate polyprenyltransferase: menA (M0M57_13890).
9. Demethylmenaquinol => Menaquinol. Demethylmenaquinol + S-Adenosyl-L-methionine <=> Menaquinol + S-Adenosyl-L-homocysteine (R09736, EC 2.1.1.163). Catalysed by demethylmenaquinone methyltransferase / 2-methoxy-6-polyprenyl-1,4-benzoquinol methylase: ubiE (M0M57_09280).

Pantothenate biosynthesis, valine/L-aspartate => pantothenate (module M00119, partly present)
1. L-Valine <=> 3-Methyl-2-oxobutanoic acid. L-Valine + 2-Oxoglutarate <=> 3-Methyl-2-oxobutanoic acid + L-Glutamate (R01214, EC 2.6.1.42). Catalysed by branched-chain amino acid aminotransferase: M0M57_02595, M0M57_13285, M0M57_16620.
2. 3-Methyl-2-oxobutanoic acid => 2-Dehydropantoate. 5,10-Methylenetetrahydrofolate + 3-Methyl-2-oxobutanoic acid + H2O <=> Tetrahydrofolate + 2-Dehydropantoate (R01226, EC 2.1.2.11). Catalysed by 3-methyl-2-oxobutanoate hydroxymethyltransferase: panB (M0M57_00890).
3. 2-Dehydropantoate => (R)-Pantoate. Reaction R02472. No gene is listed for this step.
4. New starting compound: L-Aspartate => beta-Alanine. L-Aspartate <=> beta-Alanine + CO2 (R00489, EC 4.1.1.11). Catalysed by aspartate 1-decarboxylase: M0M57_05170.
5. (R)-Pantoate + beta-Alanine => Pantothenate. ATP + (R)-Pantoate + beta-Alanine <=> AMP + Diphosphate + Pantothenate (R02473, EC 6.3.2.1). Catalysed by pantoate--beta-alanine ligase: panC (M0M57_05165).

C1-unit interconversion, prokaryotes (module M00140, partly present)
1. Tetrahydrofolate => 5,10-Methylenetetrahydrofolate. 5,10-Methylenetetrahydrofolate + Glycine + H2O <=> Tetrahydrofolate + L-Serine (R00945, EC 2.1.2.1). Catalysed by glycine hydroxymethyltransferase: M0M57_12865.
2. 5,10-Methylenetetrahydrofolate <=> 5,10-Methenyltetrahydrofolate. 5,10-Methylenetetrahydrofolate + NADP+ <=> 5,10-Methenyltetrahydrofolate + NADPH (R01220, EC 1.5.1.5). Catalysed by methylenetetrahydrofolate dehydrogenase (NADP+) / methenyltetrahydrofolate cyclohydrolase: M0M57_10765.
3. 5,10-Methenyltetrahydrofolate <=> 10-Formyltetrahydrofolate. 5,10-Methenyltetrahydrofolate + H2O <=> 10-Formyltetrahydrofolate + H+ (R01655, EC 3.5.4.9). Catalysed by methylenetetrahydrofolate dehydrogenase (NADP+) / methenyltetrahydrofolate cyclohydrolase: M0M57_10765.
4. 10-Formyltetrahydrofolate => Tetrahydrofolate. Reaction R00943. No gene is listed for this step.

Further reactions
Thiamin monophosphate => Thiamin diphosphate. ATP + Thiamin monophosphate <=> ADP + Thiamin diphosphate (R00617, EC 2.7.4.16). Catalysed by thiamine-monophosphate kinase: thiL (M0M57_05405).
2-Methoxy-6-all-trans-polyprenyl-1,4-benzoquinol => 5-Methoxy-2-methyl-3-(all-trans-polyprenyl)benzene-1,4-diol. S-Adenosyl-L-methionine + 2-Methoxy-6-all-trans-polyprenyl-1,4-benzoquinol <=> S-Adenosyl-L-homocysteine + 5-Methoxy-2-methyl-3-(all-trans-polyprenyl)benzene-1,4-diol (R09737, EC 2.1.1.201). Catalysed by demethylmenaquinone methyltransferase / 2-methoxy-6-polyprenyl-1,4-benzoquinol methylase: ubiE.
Cob(II)yrinate a,c diamide => Adenosyl cobyrinate a,c diamide. 2 ATP + 2 Cob(II)yrinate a,c diamide + [Reduced NADPH---hemoprotein reductase] <=> 2 Triphosphate + 2 Adenosyl cobyrinate a,c diamide + [Oxidized NADPH---hemoprotein reductase] (R12184, EC 2.5.1.17). Catalysed by cob(I)alamin adenosyltransferase: M0M57_01745.
Coproporphyrin III => Fe-coproporphyrin III. Fe-coproporphyrin III + 2 H+ <=> Coproporphyrin III + Fe2+ (R11329, EC 4.99.1.9). Catalysed by protoporphyrin/coproporphyrin ferrochelatase: hemH.
D-Fructose 6-phosphate => D-Mannose 6-phosphate. D-Mannose 6-phosphate <=> D-Fructose 6-phosphate (R00772, EC 5.3.1.8). Catalysed by mannose-6-phosphate isomerase: M0M57_02115.
UDP-glucose => UDP-glucuronate. UDP-glucose + H2O + 2 NAD+ <=> UDP-glucuronate + 2 NADH + 2 H+ (R00286, EC 1.1.1.22). Catalysed by UDPglucose 6-dehydrogenase: M0M57_00310.
2-Oxo-3-hydroxy-4-phosphobutanoate <=> O-Phospho-4-hydroxy-L-threonine. O-Phospho-4-hydroxy-L-threonine + 2-Oxoglutarate <=> 2-Oxo-3-hydroxy-4-phosphobutanoate + L-Glutamate (R05085, EC 2.6.1.52). Catalysed by phosphoserine aminotransferase: serC (M0M57_13755).
3-Amino-2-oxopropyl phosphate => Pyridoxine phosphate. 3-Amino-2-oxopropyl phosphate + 1-Deoxy-D-xylulose 5-phosphate <=> Pyridoxine phosphate + Orthophosphate + 2 H2O (R05838, EC 2.6.99.2). Catalysed by pyridoxine 5-phosphate synthase: M0M57_04400.
Pyridoxine phosphate => Pyridoxal phosphate. Pyridoxine phosphate + Oxygen <=> Hydrogen peroxide + Pyridoxal phosphate (R00278, EC 1.4.3.5). Catalysed by pyridoxamine 5'-phosphate oxidase: pdxH (M0M57_01615).
Thiamine => Thiamin diphosphate. ATP + Thiamine <=> AMP + Thiamin diphosphate (R00619, EC 2.7.6.2). Catalysed by thiamine pyrophosphokinase: M0M57_01115.
Iminoaspartate => Quinolinate. Quinolinate + 2 H2O + Orthophosphate <=> Iminoaspartate + Glycerone phosphate (R04292, EC 2.5.1.72). Catalysed by quinolinate synthase: nadA (M0M57_11075).
3-Aminopropanal => beta-Alanine. 3-Aminopropanal + NAD+ + H2O <=> beta-Alanine + NADH + H+ (R00904, EC 1.2.1.3). Catalysed by aldehyde dehydrogenase (NAD+): M0M57_00905.
8-Amino-7-(carboxyamino)nonanoate => Dethiobiotin. 8-Amino-7-(carboxyamino)nonanoate + ATP <=> Dethiobiotin + ADP + Orthophosphate (R12934, EC 6.3.3.3). Catalysed by dethiobiotin synthetase: bioD.
Chorismate => 4-Amino-4-deoxychorismate. Chorismate + L-Glutamine <=> 4-Amino-4-deoxychorismate + L-Glutamate (R01716, EC 2.6.1.85). Catalysed by para-aminobenzoate synthetase component I: M0M57_00850.
Heme => Heme O. Heme + H2O + trans,trans-Farnesyl diphosphate <=> Heme O + Diphosphate (R07411, EC 2.5.1.141). Catalysed by heme o synthase: cyoE (M0M57_04545).
Heme O => Heme A. Heme O + H2O + 2 Acceptor <=> Heme A + 2 Reduced acceptor (R07412, EC 1.17.99.9). Catalysed by heme a synthase: M0M57_12360.
GTP => 7,8-Dihydroneopterin 3'-triphosphate. GTP + H2O <=> 7,8-Dihydroneopterin 3'-triphosphate + Formate (R00424, EC 3.5.4.16). Catalysed by GTP cyclohydrolase IA: folE (M0M57_13140), folE (M0M57_13720).
7,8-Dihydroneopterin 3'-triphosphate => 6-Pyruvoyltetrahydropterin. 7,8-Dihydroneopterin 3'-triphosphate <=> 6-Pyruvoyltetrahydropterin + Triphosphate (R04286, EC 4.2.3.12). Catalysed by 6-pyruvoyltetrahydropterin/6-carboxytetrahydropterin synthase: M0M57_02125, M0M57_07780.
NAD+ => NADP+. ATP + NAD+ <=> ADP + NADP+ (R00104, EC 2.7.1.23). Catalysed by NAD+ kinase: M0M57_04410.
Dihydrofolate <=> Folate. Dihydrofolate + NAD+ <=> Folate + NADH + H+ (R02235, EC 1.5.1.3). Catalysed by dihydrofolate reductase: M0M57_09290.
Folate => Tetrahydrofolate. Tetrahydrofolate + 2 NAD+ <=> Folate + 2 NADH + 2 H+ (R00937, EC 1.5.1.3). Catalysed by dihydrofolate reductase: M0M57_09290.
Tetrahydrofolate <=> THF-L-glutamate. ATP + Tetrahydrofolate + L-Glutamate <=> ADP + Orthophosphate + THF-L-glutamate (R00942, EC 6.3.2.17). Catalysed by dihydrofolate synthase / folylpolyglutamate synthase: M0M57_09520.
Folate => Tetrahydrofolate. Tetrahydrofolate + 2 NADP+ <=> Folate + 2 NADPH + 2 H+ (R00940, EC 1.5.1.3). Catalysed by dihydrofolate reductase: M0M57_09290.
Dihydrofolate <=> Folate. Dihydrofolate + NADP+ <=> Folate + NADPH + H+ (R02236, EC 1.5.1.3). Catalysed by dihydrofolate reductase: M0M57_09290.
UDP-glucuronate <=> UDP-D-galacturonate (R01385, EC 5.1.3.6). Catalysed by UDP-glucuronate 4-epimerase: M0M57_00295.
Enzyme N6-(dihydrolipoyl)lysine <=> Enzyme N6-(lipoyl)lysine. Enzyme N6-(dihydrolipoyl)lysine + NAD+ <=> Enzyme N6-(lipoyl)lysine + NADH + H+ (R07618, EC 1.8.1.4). Catalysed by dihydrolipoyl dehydrogenase: lpdA (M0M57_01505), lpdA (M0M57_01540).
L-Methionine => S-Adenosyl-L-methionine. Orthophosphate + Diphosphate + S-Adenosyl-L-methionine <=> ATP + L-Methionine + H2O (R00177, EC 2.5.1.6). Catalysed by S-adenosylmethionine synthetase: metK (M0M57_09385).
Cob(I)alamin => Cobamide coenzyme. ATP + Cob(I)alamin <=> Triphosphate + Cobamide coenzyme (R01492, EC 2.5.1.17). Catalysed by cob(I)alamin adenosyltransferase: M0M57_01745.
3-(4-Hydroxyphenyl)pyruvate => Homogentisate. 3-(4-Hydroxyphenyl)pyruvate + Oxygen <=> Homogentisate + CO2 (R02521, EC 1.13.11.27). Catalysed by 4-hydroxyphenylpyruvate dioxygenase: hppD (M0M57_07185).
L-Cysteine => [Enzyme]-S-sulfanylcysteine. [Enzyme]-cysteine + L-Cysteine <=> [Enzyme]-S-sulfanylcysteine + L-Alanine (R07460, EC 2.8.1.7). Catalysed by cysteine desulfurase: M0M57_11535, M0M57_11885.
7,8-Dihydrobiopterin => Tetrahydrobiopterin. Tetrahydrobiopterin + NADP+ <=> 7,8-Dihydrobiopterin + NADPH + H+ (R11765, EC 1.5.1.3). Catalysed by dihydrofolate reductase: M0M57_09290.
THF-polyglutamate <=> THF-polyglutamate. ATP + THF-polyglutamate(n) + L-Glutamate <=> ADP + Orthophosphate + THF-polyglutamate(n+1) (R04241, EC 6.3.2.17). Catalysed by dihydrofolate synthase / folylpolyglutamate synthase: M0M57_09520.

Modules complete in this genome
Adenine ribonucleotide biosynthesis, IMP => ADP,ATP (M00049)
Pyrimidine ribonucleotide biosynthesis, UMP => UDP/UTP,CDP/CTP (M00052)
Coenzyme A biosynthesis, pantothenate => CoA (M00120)
Heme biosynthesis, plants and bacteria, glutamate => heme (M00121)
Biotin biosynthesis, pimeloyl-ACP/CoA => biotin (M00123)
Lipoic acid biosynthesis, plants and bacteria, octanoyl-ACP => dihydrolipoyl-E2/H (M00881)
